A KEGG organism pathway
Organism: Sphingomonas sp. CL5.1 (Prokaryotes > Bacteria > Alphaproteobacteria > Sphingomonas)
The steps and any description are KEGG's general ones. This genome's genes are matched to them by orthology.

Reaction sequence 1:
Step 1: Phosphoenolpyruvate + D-Erythrose 4-phosphate => 2-Dehydro-3-deoxy-D-arabino-heptonate 7-phosphate. Phosphoenolpyruvate + D-Erythrose 4-phosphate + H2O <=> 2-Dehydro-3-deoxy-D-arabino-heptonate 7-phosphate + Orthophosphate (R01826, EC 2.5.1.54). Catalysed by 3-deoxy-7-phosphoheptulonate synthase: F9288_10060.
Step 2: 2-Dehydro-3-deoxy-D-arabino-heptonate 7-phosphate => 3-Dehydroquinate. 2-Dehydro-3-deoxy-D-arabino-heptonate 7-phosphate <=> 3-Dehydroquinate + Orthophosphate (R03083, EC 4.2.3.4). Catalysed by 3-dehydroquinate synthase: F9288_15440.
Step 3: 3-Dehydroquinate <=> 3-Dehydroshikimate. 3-Dehydroquinate <=> 3-Dehydroshikimate + H2O (R03084, EC 4.2.1.10). Catalysed by 3-dehydroquinate dehydratase II: aroQ (F9288_01950).
Step 4: 3-Dehydroshikimate <=> Shikimate. Shikimate + NADP+ <=> 3-Dehydroshikimate + NADPH + H+ (R02413, EC 1.1.1.25). Catalysed by shikimate dehydrogenase: F9288_05225.
Step 5: Shikimate => Shikimate 3-phosphate. ATP + Shikimate <=> ADP + Shikimate 3-phosphate (R02412, EC 2.7.1.71). Catalysed by shikimate kinase: F9288_15445.
Step 6: Shikimate 3-phosphate <=> 5-O-(1-Carboxyvinyl)-3-phosphoshikimate. Phosphoenolpyruvate + Shikimate 3-phosphate <=> Orthophosphate + 5-O-(1-Carboxyvinyl)-3-phosphoshikimate (R03460, EC 2.5.1.19). Catalysed by 3-phosphoshikimate 1-carboxyvinyltransferase: aroA (F9288_19170).
Step 7: 5-O-(1-Carboxyvinyl)-3-phosphoshikimate => Chorismate. 5-O-(1-Carboxyvinyl)-3-phosphoshikimate <=> Chorismate + Orthophosphate (R01714, EC 4.2.3.5). Catalysed by chorismate synthase: aroC (F9288_20645).

Reaction sequence 2:
Step 1: Chorismate => Anthranilate. Chorismate + Ammonia <=> Anthranilate + Pyruvate + H2O (R00985, EC 4.1.3.27). Catalysed by anthranilate synthase component I: trpE (F9288_10430); anthranilate synthase component II: F9288_17480. Alternatively: Chorismate + L-Glutamine <=> Anthranilate + Pyruvate + L-Glutamate (R00986, EC 4.1.3.27). Catalysed by anthranilate synthase component I: trpE; anthranilate synthase component II: F9288_17480.
Step 2: Anthranilate <=> N-(5-Phospho-D-ribosyl)anthranilate. N-(5-Phospho-D-ribosyl)anthranilate + Diphosphate <=> Anthranilate + 5-Phospho-alpha-D-ribose 1-diphosphate (R01073, EC 2.4.2.18). Catalysed by anthranilate phosphoribosyltransferase: trpD (F9288_17485).
Step 3: N-(5-Phospho-D-ribosyl)anthranilate <=> 1-(2-Carboxyphenylamino)-1-deoxy-D-ribulose 5-phosphate (R03509, EC 5.3.1.24). Catalysed by phosphoribosylanthranilate isomerase: F9288_14945.
Step 4: 1-(2-Carboxyphenylamino)-1-deoxy-D-ribulose 5-phosphate <=> Indoleglycerol phosphate. 1-(2-Carboxyphenylamino)-1-deoxy-D-ribulose 5-phosphate <=> Indoleglycerol phosphate + CO2 + H2O (R03508, EC 4.1.1.48). Catalysed by indole-3-glycerol phosphate synthase: trpC (F9288_17490).
Step 5: Indoleglycerol phosphate <=> L-Tryptophan. L-Serine + Indoleglycerol phosphate <=> L-Tryptophan + D-Glyceraldehyde 3-phosphate + H2O (R02722, EC 4.2.1.20). Catalysed by tryptophan synthase alpha chain: F9288_14935; tryptophan synthase beta chain: trpB (F9288_14940).

Reaction sequence 3:
Step 1: Chorismate <=> Prephenate (R01715, EC 5.4.99.5). Catalysed by chorismate mutase: F9288_16275.
Step 2: Prephenate => Phenylpyruvate. Prephenate <=> Phenylpyruvate + H2O + CO2 (R01373, EC 4.2.1.51). Catalysed by prephenate dehydratase: F9288_20690.
Step 3: Phenylpyruvate <=> L-Phenylalanine. L-Phenylalanine + 2-Oxoglutarate <=> Phenylpyruvate + L-Glutamate (R00694, EC 2.6.1.1, 2.6.1.9). Catalysed by aspartate aminotransferase: F9288_03980, F9288_13005; aspartate aminotransferase: F9288_08590; histidinol-phosphate aminotransferase: F9288_05350.

Further reactions:
* Prephenate <=> 3-(4-Hydroxyphenyl)pyruvate. Prephenate + NAD+ <=> 3-(4-Hydroxyphenyl)pyruvate + CO2 + NADH + H+ (R01728, EC 1.3.1.12). Catalysed by cyclohexadieny/prephenate dehydrogenase: F9288_05345.
* 3-(4-Hydroxyphenyl)pyruvate <=> L-Tyrosine. L-Tyrosine + 2-Oxoglutarate <=> 3-(4-Hydroxyphenyl)pyruvate + L-Glutamate (R00734, EC 2.6.1.1, 2.6.1.9). Catalysed by aspartate aminotransferase: F9288_03980, F9288_13005; aspartate aminotransferase: F9288_08590; histidinol-phosphate aminotransferase: F9288_05350.
* L-Arogenate => L-Tyrosine. L-Arogenate + NAD+ <=> L-Tyrosine + CO2 + NADH + H+ (R00732, EC 1.3.1.43). Catalysed by cyclohexadieny/prephenate dehydrogenase: F9288_05345.
* L-Arogenate => L-Phenylalanine. L-Arogenate <=> L-Phenylalanine + H2O + CO2 (R00691, EC 4.2.1.51). Catalysed by prephenate dehydratase: F9288_20690.
* Indoleglycerol phosphate <=> Indole. Indoleglycerol phosphate <=> Indole + D-Glyceraldehyde 3-phosphate (R02340, EC 4.2.1.20). Catalysed by tryptophan synthase alpha chain: F9288_14935; tryptophan synthase beta chain: trpB.
* Indole => L-Tryptophan. L-Serine + Indole <=> L-Tryptophan + H2O (R00674, EC 4.2.1.20). Catalysed by tryptophan synthase alpha chain: F9288_14935; tryptophan synthase beta chain: trpB.
* L-Phenylalanine => L-Tyrosine. Tetrahydrobiopterin + L-Phenylalanine + Oxygen <=> Dihydrobiopterin + L-Tyrosine + H2O (R01795, EC 1.14.16.1). Catalysed by phenylalanine-4-hydroxylase: F9288_08675.

Name of this pathway: Phenylalanine, tyrosine and tryptophan biosynthesis - Sphingomonas sp. CL5.1
KEGG pathway spcl00400
Class: Metabolism > Amino acid metabolism

Modules complete in this genome:
* Shikimate pathway, phosphoenolpyruvate + erythrose-4P => chorismate (M00022)
* Tryptophan biosynthesis, chorismate => tryptophan (M00023)
